One subsystem of Lactobacillus reuteri strain 111f (Tjmoutinho/Lactobacillus), a genome-scale metabolic model of Limosilactobacillus reuteri: 12 reactions and 14 genes.
The model file names no subsystems; reactions are grouped by the subsystem or pathway that their identifiers have in BiGG, VMH, KEGG or MetaCyc, so a group may be only a fragment of its pathway.

reaction | equation | compartment | EC | gene rule | PMID
ATP:L-aspartate 4-phosphotransferase | ATP + L-Aspartate ⇌ ADP + 4-Phospho-L-aspartate | cytosol | 2.7.2.4 | 1598_._334_._peg_._280 | -
L-Aspartate-4-semialdehyde:NADP+ oxidoreductase (phosphorylating) | NADPH + H+ + 4-Phospho-L-aspartate → NADP + Phosphate + L-Aspartate4-semialdehyde | cytosol | 1.2.1.11 | 1598_._334_._peg_._287 or 1598_._334_._peg_._287 | -
ATP:(R)-glycerate 3-phosphotransferase | ATP + Glycerate ⇌ ADP + H+ + 3-Phosphoglycerate | cytosol | 2.7.1.31 | 1598_._334_._peg_._288 | -
rxn12191 | NADP + Choline ⇌ NADPH + H+ + Betaine aldehyde | cytosol | 1.1.1.-, 1.1.1.1 | 1598_._334_._peg_._1242 or 1598_._334_._peg_._2200 or 1598_._334_._peg_._2239 or 1598_._334_._peg_._430 | -
choline dehydrogenase | NAD + Choline ⇌ NADH + H+ + Betaine aldehyde | cytosol | 1.1.1.1 | 1598_._334_._peg_._1242 or 1598_._334_._peg_._2200 or 1598_._334_._peg_._2239 or 1598_._334_._peg_._430 | -
L-cystathionine cysteine-lyase (deaminating; 2-oxobutanoate-forming) | H2O + Cystathionine → NH3 + L-Cysteine + 2-Oxobutyrate | cytosol | 4.4.1.1 | 1598_._334_._peg_._144 | -
L-serine hydro-lyase (adding hydrogen sulfide, L-cysteine-forming) | L-Serine + H+ + H2S ⇌ H2O + L-Cysteine | cytosol | 4.2.1.22 | 1598_._334_._peg_._1191 | -
L-threonine acetaldehyde-lyase (glycine-forming) | Glycine + Acetaldehyde → L-Threonine | cytosol | 4.1.2.5 | - | -
L-serine ammonia-lyase | L-Serine → NH3 + Pyruvate | cytosol | 4.2.1.13, 4.3.1.17, 4.3.1.19 | 1598_._334_._peg_._615 and 1598_._334_._peg_._616 | -
5,10-Methylenetetrahydrofolate:glycine hydroxymethyltransferase | H2O + Glycine + 5-10-Methylenetetrahydrofolate ⇌ L-Serine + Tetrahydrofolate | cytosol | 2.1.2.1 | 1598_._334_._peg_._1970 | -
L-serine hydro-lyase [adding 1-C-(indol-3-yl)glycerol 3-phosphate; L-tryptophan and glyceraldehyde-3-phosphate-forming] | L-Serine + Indoleglycerol phosphate → H2O + L-Tryptophan + Glyceraldehyde3-phosphate | cytosol | 4.2.1.20 | 1598_._334_._peg_._1702 | -
S-aminomethyldihydrolipoylprotein:(6S)-tetrahydrofolate aminomethyltransferase (ammonia-forming) | Tetrahydrofolate + S-Aminomethyldihydrolipoylprotein → NH3 + 5-10-Methylenetetrahydrofolate + Dihydrolipolprotein | cytosol | 2.1.2.10 | 1598_._334_._peg_._1990 | -

Subsystem: Glycine, serine and threonine metabolism